One subsystem of Lactobacillus crispatus strain UMNLC1 (Tjmoutinho/Lactobacillus), a genome-scale metabolic model of Lactobacillus crispatus: 17 reactions and 23 genes.
The model file names no subsystems; reactions are grouped by the subsystem or pathway that their identifiers have in BiGG, VMH, KEGG or MetaCyc, so a group may be only a fragment of its pathway.

1. ATP:oxaloacetate carboxy-lyase (transphosphorylating;phosphoenolpyruvate-forming), EC 4.1.1.49
   ATP + Oxaloacetate => ADP + CO2 + Phosphoenolpyruvate  (cytosol)
   Genes: 47770__SBML_DOTCSBML_DOT__peg_._197

2. ITP:oxaloacetate carboxy-lyase (adding ITP; phosphoenolpyruvate-forming), EC 4.1.1.32
   Oxaloacetate + ITP <=> CO2 + Phosphoenolpyruvate + IDP  (cytosol)
   Genes: 47770__SBML_DOTCSBML_DOT__peg_._1123

3. ATP:pyruvate 2-O-phosphotransferase, EC 2.7.1.40
   ATP + Pyruvate <=> ADP + Phosphoenolpyruvate + H+  (cytosol)
   Genes: 47770__SBML_DOTCSBML_DOT__peg_._2068

4. 2-phospho-D-glycerate hydro-lyase (phosphoenolpyruvate-forming), EC 4.2.1.11
   2-Phospho-D-glycerate <=> H2O + Phosphoenolpyruvate  (cytosol)
   Genes: 47770__SBML_DOTCSBML_DOT__peg_._630

5. Salicin 6-phosphate glucohydrolase, EC 3.2.1.86
   H2O + Salicin-6P => beta-D-Glucose 6-phosphate + Saligenin  (cytosol)
   Genes: (47770__SBML_DOTCSBML_DOT__peg_._1264 or 47770__SBML_DOTCSBML_DOT__peg_._634 or 47770__SBML_DOTCSBML_DOT__peg_._639 or 47770__SBML_DOTCSBML_DOT__peg_._645 or 47770__SBML_DOTCSBML_DOT__peg_._646 or 47770__SBML_DOTCSBML_DOT__peg_._664 or 47770__SBML_DOTCSBML_DOT__peg_._937) or (47770__SBML_DOTCSBML_DOT__peg_._1264 or 47770__SBML_DOTCSBML_DOT__peg_._634 or 47770__SBML_DOTCSBML_DOT__peg_._639 or 47770__SBML_DOTCSBML_DOT__peg_._645 or 47770__SBML_DOTCSBML_DOT__peg_._646 or 47770__SBML_DOTCSBML_DOT__peg_._664 or 47770__SBML_DOTCSBML_DOT__peg_._937)

6. beta-D-Glucose 6-phosphate ketol-isomerase, EC 5.3.1.9
   beta-D-Glucose 6-phosphate <=> D-fructose-6-phosphate  (cytosol)
   Genes: 47770__SBML_DOTCSBML_DOT__peg_._961

7. alpha-D-Glucose 6-phosphate ketol-isomerase, EC 5.1.3.15, 5.3.1.9
   D-glucose-6-phosphate <=> beta-D-Glucose 6-phosphate  (cytosol)
   Genes: 47770__SBML_DOTCSBML_DOT__peg_._961

8. D-Glyceraldehyde-3-phosphate:NAD+ oxidoreductase(phosphorylating), EC 1.2.1.12, 1.2.1.59
   NAD + Phosphate + Glyceraldehyde3-phosphate <=> NADH + H+ + 1,3-Bisphospho-D-glycerate  (cytosol)
   Genes: 47770__SBML_DOTCSBML_DOT__peg_._913

9. ATP:3-phospho-D-glycerate 1-phosphotransferase, EC 2.7.2.3
   ATP + 3-Phosphoglycerate <=> ADP + 1,3-Bisphospho-D-glycerate  (cytosol)
   Genes: 47770__SBML_DOTCSBML_DOT__peg_._914

10. GTP:oxaloacetate carboxy-lyase (adding GTP;phosphoenolpyruvate-forming), EC 4.1.1.32
   Oxaloacetate + GTP => CO2 + GDP + Phosphoenolpyruvate  (cytosol)
   Genes: 47770__SBML_DOTCSBML_DOT__peg_._1123

11. (S)-Lactate:NAD+ oxidoreductase, EC 1.1.1.27
   NAD + L-Lactate <=> NADH + Pyruvate + H+  (cytosol)
   Genes: (47770__SBML_DOTCSBML_DOT__peg_._1101 or 47770__SBML_DOTCSBML_DOT__peg_._1233 or 47770__SBML_DOTCSBML_DOT__peg_._1307) or (47770__SBML_DOTCSBML_DOT__peg_._1101 or 47770__SBML_DOTCSBML_DOT__peg_._1233 or 47770__SBML_DOTCSBML_DOT__peg_._1307)

12. D-glyceraldehyde-3-phosphate aldose-ketose-isomerase, EC 5.3.1.1
   Glyceraldehyde3-phosphate <=> Glycerone-phosphate  (cytosol)
   Genes: 47770__SBML_DOTCSBML_DOT__peg_._915

13. Arbutin 6-phosphate glucohydrolase, EC 3.2.1.86
   H2O + Arbutin-6P => Quinol + beta-D-Glucose 6-phosphate  (cytosol)
   Genes: (47770__SBML_DOTCSBML_DOT__peg_._1264 or 47770__SBML_DOTCSBML_DOT__peg_._634 or 47770__SBML_DOTCSBML_DOT__peg_._639 or 47770__SBML_DOTCSBML_DOT__peg_._645 or 47770__SBML_DOTCSBML_DOT__peg_._646 or 47770__SBML_DOTCSBML_DOT__peg_._664 or 47770__SBML_DOTCSBML_DOT__peg_._937) or (47770__SBML_DOTCSBML_DOT__peg_._1264 or 47770__SBML_DOTCSBML_DOT__peg_._634 or 47770__SBML_DOTCSBML_DOT__peg_._639 or 47770__SBML_DOTCSBML_DOT__peg_._645 or 47770__SBML_DOTCSBML_DOT__peg_._646 or 47770__SBML_DOTCSBML_DOT__peg_._664 or 47770__SBML_DOTCSBML_DOT__peg_._937)

14. 2-Phospho-D-glycerate 2,3-phosphomutase, EC 5.4.2.1, 5.4.2.11, 5.4.2.12
   2-Phospho-D-glycerate <=> 3-Phosphoglycerate  (cytosol)
   Genes: 47770__SBML_DOTCSBML_DOT__peg_._1037 or 47770__SBML_DOTCSBML_DOT__peg_._326

15. Ethanol:NAD+ oxidoreductase, EC 1.1.1.1, 1.1.1.71
   NAD + Ethanol <=> NADH + H+ + Acetaldehyde  (cytosol)
   Genes: 47770__SBML_DOTCSBML_DOT__peg_._2218 or 47770__SBML_DOTCSBML_DOT__peg_._2218

16. alpha-D-Glucose 1-phosphate 1,6-phosphomutase, EC 5.4.2.2, 5.4.2.5
   Glucose-1-phosphate <=> D-glucose-6-phosphate  (cytosol)
   Genes: 47770__SBML_DOTCSBML_DOT__peg_._2018

17. D-glucose 1-epimerase, EC 5.1.3.3
   D-Glucose <=> beta-D-Glucose  (cytosol)
   Genes: 47770__SBML_DOTCSBML_DOT__peg_._489

Genes: 47770__SBML_DOTCSBML_DOT__peg_._197, 47770__SBML_DOTCSBML_DOT__peg_._1123, 47770__SBML_DOTCSBML_DOT__peg_._2068, 47770__SBML_DOTCSBML_DOT__peg_._1264, 47770__SBML_DOTCSBML_DOT__peg_._634, 47770__SBML_DOTCSBML_DOT__peg_._639, 47770__SBML_DOTCSBML_DOT__peg_._645, 47770__SBML_DOTCSBML_DOT__peg_._646, 47770__SBML_DOTCSBML_DOT__peg_._664, 47770__SBML_DOTCSBML_DOT__peg_._937, 47770__SBML_DOTCSBML_DOT__peg_._913, 47770__SBML_DOTCSBML_DOT__peg_._961, 47770__SBML_DOTCSBML_DOT__peg_._1101, 47770__SBML_DOTCSBML_DOT__peg_._1233, 47770__SBML_DOTCSBML_DOT__peg_._1307, 47770__SBML_DOTCSBML_DOT__peg_._915, 47770__SBML_DOTCSBML_DOT__peg_._914, 47770__SBML_DOTCSBML_DOT__peg_._1037, 47770__SBML_DOTCSBML_DOT__peg_._326, 47770__SBML_DOTCSBML_DOT__peg_._2218, 47770__SBML_DOTCSBML_DOT__peg_._630, 47770__SBML_DOTCSBML_DOT__peg_._2018, 47770__SBML_DOTCSBML_DOT__peg_._489

Subsystem: Glycolysis / Gluconeogenesis